One subsystem of SRR9205695.asm1 (Gibbons-Lab/2021_microbiome_course_data), a genome-scale metabolic model of an organism or community that the file does not name: 20 reactions and 24 genes.
The model file names no subsystems; reactions are grouped by the subsystem or pathway that their identifiers have in BiGG, VMH, KEGG or MetaCyc, so a group may be only a fragment of its pathway.

reaction | equation | compartment | EC | gene rule | PMID
AADb | Acetate + ATP ⇌ Acetyl-adenylate + Diphosphate | cytosol | - | k141_4_173 | -
AADa | Acetyl-adenylate + Coenzyme A ⇌ Acetyl-CoA + AMP | cytosol | - | k141_4_173 | -
Acetaldehyde dehydrogenase (acetylating) | Acetaldehyde + Coenzyme A + Nicotinamide adenine dinucleotide ⇌ Acetyl-CoA + H+ + Nicotinamide adenine dinucleotide - reduced | cytosol | 1.2.1.10 | k141_4_87 or k141_62_280 | -
Phosphotransacetylase | Acetyl-CoA + Phosphate ⇌ Acetyl phosphate + Coenzyme A | cytosol | 2.3.1.8 | k141_16_60 or k141_61_40 | -
Acetate kinase | Acetate + ATP ⇌ Acetyl phosphate + ADP | cytosol | 2.7.2.1, 2.7.2.15 | k141_16_61 or k141_52_37 | -
Succinyl-CoA:acetate CoA transferase | Acetate + Succinyl-CoA ⇌ Acetyl-CoA + Succinate | cytosol | 2.8.3.18 | k141_60_32 | -
Acetyl-CoA synthetase | Acetate + ATP + Coenzyme A → Acetyl-CoA + AMP + Diphosphate | cytosol | 6.2.1.1 | k141_4_173 | -
Aldose reductase (acetol) | Acetol cytosol + H+ + Nicotinamide adenine dinucleotide phosphate - reduced → (S)-Propane-1,2-diol + Nicotinamide adenine dinucleotide phosphate | cytosol | - | k141_37_113 or k141_44_95 | -
Sodium transport out via ABC system | ATP [cytosol] + H2O [cytosol] + Sodium [cytosol] → ADP [cytosol] + H+ [cytosol] + Sodium [extracellular space] + Phosphate [cytosol] | several | 3.6.3.15, 3.6.3.7 | k141_44_114 or (k141_60_62 and k141_60_63) | -
Oxaloacetate decarboxylase | H+ + Oxaloacetate → CO2 + Pyruvate | cytosol | 1.1.1.38, 1.1.1.40, 4.1.1.3 | k141_61_40 or (k141_27_101 and k141_27_39) | -
D3AIBT | D-3-Amino-isobutanoate + Pyruvate ⇌ 2-Methyl-3-oxopropanoate + L-Alanine | cytosol | - | - | -
D-lactate dehydrogenase | D-Lactate + Nicotinamide adenine dinucleotide ⇌ H+ + Nicotinamide adenine dinucleotide - reduced + Pyruvate | cytosol | 1.1.1.28 | k141_37_116 | -
Pyruvate formate lyase | Coenzyme A + Pyruvate → Acetyl-CoA + Formate | cytosol | 2.3.1.54 | k141_33_17 or k141_33_18 or k141_39_236 or (k141_33_17 and k141_33_18) or (k141_33_18 and k141_39_235) or (k141_39_235 and k141_39_236) | -
Pyruvate flavodoxin oxidoreductase | Coenzyme A + Flavodoxin (oxidized) - obsolete + H+ + Pyruvate → Acetyl-CoA + CO2 + Flavodoxin (reduced) - obsolete | cytosol | 1.2.7.-, 1.2.7.1 | k141_16_28 | -
Oxaloacetate decarboxylase sodium pump | H+ [cytosol] + 2 Sodium [cytosol] + Oxaloacetate [cytosol] → CO2 [cytosol] + 2 Sodium [periplasm] + Pyruvate [cytosol] | several | - | k141_27_101 and k141_27_39 | -
Alcohol dehydrogenase  reverse rxn  acetaldehyde   ethanol | Acetaldehyde + H+ + Nicotinamide adenine dinucleotide - reduced ⇌ Ethanol + Nicotinamide adenine dinucleotide | cytosol | 1.1.1.1, 1.1.1.71 | k141_62_280 | -
Alcohol dehydrogenase (ethanol) | Ethanol + Nicotinamide adenine dinucleotide ⇌ Acetaldehyde + H+ + Nicotinamide adenine dinucleotide - reduced | cytosol | 1.1.1.1, 1.1.1.71 | k141_4_87 or k141_62_280 | -
D-Lactaldehyde NAD+ oxidoreductase (glutathione-formylating) | Reduced glutathione + D-Lactaldehyde + Nicotinamide adenine dinucleotide ⇌ H+ + (R)-S-Lactoylglutathione + Nicotinamide adenine dinucleotide - reduced | cytosol | - | - | -
MLG | Reduced glutathione + H+ + Methylglyoxal → S-lactoyl-glutathione | cytosol | - | k141_34_6 or k141_37_57 | -
SLGH | H2O + S-lactoyl-glutathione → Reduced glutathione + 2 H+ + D-Lactate | cytosol | - | k141_62_230 | -

Subsystem: Pyruvate metabolism